galactitol degradation in an organism or community that the file does not name
Subsystem of 380_genome (pavan-kumar-s/community_modelling), a genome-scale metabolic model of an organism or community that the file does not name. It holds 4 reactions and 10 genes.

- NAD + Galactitol 1-phosphate ⇌ NADH + L-Tagatose 6-phosphate in the cytosol. galactitol-1-phosphate:NAD+ oxidoreductase (EC 1.1.1.251), encoded by NODE_12_84714_85676.
- NAD + Galactitol 1-phosphate ⇌ H+ + NADH + D-Tagatose 6-phosphate in the cytosol. Galactitol-1-phosphate:NAD oxidoreductase (EC 1.1.1.251), encoded by NODE_12_84714_85676.
- ATP + D-Tagatose 6-phosphate → H+ + ADP + D-Tagatose 1,6-biphosphate in the cytosol. ATP:D-tagatose-6-phosphate 1-phosphotransferase (EC 2.7.1.11), encoded by NODE_1_533255_532299 or NODE_1_849275_848208 or NODE_10_135835_134939 or NODE_12_85738_86655.
- D-Tagatose 1,6-biphosphate ⇌ Glycerone-phosphate + Glyceraldehyde3-phosphate in the cytosol. D-tagatose 1,6-bisphosphate D-glyceraldehyde-3-phosphate-lyase (glycerone-phosphate-forming) (EC 4.1.2.40), encoded by (NODE_1_41939_41031 or NODE_12_81073_81909 or NODE_16_32313_31459 or NODE_5_107678_106830) and NODE_23_8211_9140.

Genes: NODE_1_41939_41031, NODE_12_81073_81909, NODE_16_32313_31459, NODE_5_107678_106830, NODE_23_8211_9140, NODE_1_533255_532299, NODE_1_849275_848208, NODE_10_135835_134939, NODE_12_85738_86655, NODE_12_84714_85676